Purine and Pyrimidine Biosynthesis in an organism or community that the file does not name
Subsystem of model (aimeepotter/Gc_GENRE_2022), a genome-scale metabolic model of an organism or community that the file does not name. It holds 16 reactions and 14 genes.
The model file names no subsystems; reactions are grouped by the subsystem or pathway that their identifiers have in BiGG, VMH, KEGG or MetaCyc, so a group may be only a fragment of its pathway.

1. CTP synthase (glutamine) (CTPS2), EC 6.3.4.2
   ATP + L-Glutamine + H2O + UTP => ADP + CTP + L-Glutamate + 2 H + Phosphate  (cytosol)
   Genes: NGO1212

2. Glutamine phosphoribosyldiphosphate amidotransferase (GLUPRT), EC 2.4.2.14
   L-Glutamine + H2O + 5-Phospho-alpha-D-ribose-1-diphosphate => L-Glutamate + H + Diphosphate + 5-Phospho-beta-D-ribosylamine  (cytosol)
   Genes: NGO0263

3. Phosphoribosylglycinamide synthase (PRAGSr), EC 6.3.4.13
   ATP + Glycine + 5-Phospho-beta-D-ribosylamine => ADP + N1-5-Phospho-D-ribosyl-glycinamide + H + Phosphate  (cytosol)
   Genes: NGO1939

4. GAR transformylase-T (GART), EC 2.1.2.-
   ATP + Formate + N1-5-Phospho-D-ribosyl-glycinamide => ADP + N2-Formyl-N1-5-phospho-D-ribosyl-glycinamide + H + Phosphate  (cytosol)
   Genes: NGO1224

5. Phosphoribosylformylglycinamidine synthase (PRFGS), EC 6.3.5.3
   ATP + N2-Formyl-N1-5-phospho-D-ribosyl-glycinamide + L-Glutamine + H2O => ADP + 2-Formamido-N1-5-phospho-D-ribosyl-acetamidine + L-Glutamate + H + Phosphate  (cytosol)
   Genes: NGO1183

6. Phosphoribosylaminoimidazole synthase (PRAIS), EC 6.3.3.1
   ATP + 2-Formamido-N1-5-phospho-D-ribosyl-acetamidine => ADP + 5-amino-1-5-phospho-D-ribosyl-imidazole + 2 H + Phosphate  (cytosol)
   Genes: NGO0526

7. Phosphoribosylaminoimidazole carboxylase (AIRC2), EC 6.3.4.18
   5-amino-1-5-phospho-D-ribosyl-imidazole + ATP + Bicarbonate => 5-phosphoribosyl-5-carboxyaminoimidazole + ADP + H + Phosphate  (cytosol)
   Genes: NGO0875

8. Phosphoribosylaminoimidazole carboxylase (mutase rxn) (AIRC3), EC 5.4.99.18
   5-phosphoribosyl-5-carboxyaminoimidazole => 5-amino-1-5-phospho-D-ribosyl-imidazole-4-carboxylate  (cytosol)
   Genes: NGO0748

9. Phosphoribosylaminoimidazolesuccinocarboxamide synthase (PRASCSi), EC 6.3.2.6
   5-amino-1-5-phospho-D-ribosyl-imidazole-4-carboxylate + L-Aspartate + ATP => S-2-5-Amino-1-5-phospho-D-ribosyl-imidazole-4-carboxamidosuccinate + ADP + H + Phosphate  (cytosol)
   Genes: NGO0333

10. Adenylosuccinate lyase (ADSL2r), EC 4.3.2.2
   S-2-5-Amino-1-5-phospho-D-ribosyl-imidazole-4-carboxamidosuccinate => 5-Amino-1-5-Phospho-D-ribosyl-imidazole-4-carboxamide + Fumarate  (cytosol)
   Genes: NGO1711

11. Phosphoribosylaminoimidazolecarboxamide formyltransferase (AICART), EC 2.1.2.3
   10-Formyltetrahydrofolate + 5-Amino-1-5-Phospho-D-ribosyl-imidazole-4-carboxamide => 5-Formamido-1-5-phospho-D-ribosyl-imidazole-4-carboxamide + 5-6-7-8-Tetrahydrofolate  (cytosol)
   Genes: NGO1466

12. IMP cyclohydrolase (IMPC), EC 2.1.2.3, 3.5.4.10
   5-Formamido-1-5-phospho-D-ribosyl-imidazole-4-carboxamide => H2O + IMP  (cytosol)
   Genes: NGO1466

13. Adenylosuccinate synthase (ADSS), EC 6.3.4.4
   L-Aspartate + GTP + IMP => N6-1-2-Dicarboxyethyl-AMP + GDP + 2 H + Phosphate  (cytosol)
   Genes: NGO0398

14. Adenylsuccinate lyase (ADSL1r), EC 4.3.2.2
   N6-1-2-Dicarboxyethyl-AMP => AMP + Fumarate  (cytosol)
   Genes: NGO1711

15. IMP dehydrogenase (IMPD), EC 1.1.1.205
   H2O + IMP + Nicotinamide-adenine-dinucleotide => H + Nicotinamide-adenine-dinucleotide--reduced + Xanthosine-5-phosphate  (cytosol)
   Genes: NGO0799

16. GMP synthase (GMPS2), EC 6.3.5.2
   ATP + L-Glutamine + H2O + Xanthosine-5-phosphate => AMP + L-Glutamate + GMP + 2 H + Diphosphate  (cytosol)
   Genes: NGO2164